Reactions with no subsystem in Gardnerella vaginalis
Subsystem of 2702.327 (emmamglass/Gardnerella_Pangenome), a genome-scale metabolic model of Gardnerella vaginalis. It holds 100 reactions and 68 genes.
Identifiers like aey:CDG81_06980 are KEGG genes, often of other species, which seem to stand in for this genome's matching genes.

- Acyl-[acyl-carrier protein] + 1-Acyl-sn-glycerol 3-phosphate <=> ACP + 1,2-diacyl-sn-glycerol 3-phosphate in the cytosol. acyl-ACP:1-acyl-sn-glycerol-3-phosphate 2-O-acyltransferase (EC 2.3.1.51), encoded by aey:CDG81_06980 or gvg:HMPREF0421_20601.
- H2O <=> 1,2-diacyl-sn-glycerol 3-phosphate in the cytosol. glycoprotein-phosphatidylinositol phosphatidohydrolase (EC 3.1.4.50), no gene assigned.
- Glycerol-3-phosphate + Myristoyl-ACP <=> 1-tetradecanoyl-sn-glycerol 3-phosphate + ACP in the cytosol. glycerol-3-phosphate acyltransferase (C14:0) (EC 2.3.1.15), no gene assigned.
- 1-tetradecanoyl-sn-glycerol 3-phosphate + H+ + Myristoyl-ACP <=> 1,2-ditetradecanoyl-sn-glycerol 3-phosphate + ACP in the cytosol. 1-tetradecanoyl-sn-glycerol 3-phosphate O-acyltransferase (n-C14:0) (EC 2.3.1.51), no gene assigned.
- 18 H+ + 15 Butyryl-ACP + 4 Malonyl-acyl-carrierprotein- <=> 4 CO2 + 4 3-Oxohexanoyl-[acp] + 15 ACP in the cytosol. Butyryl [Acyl Carrier Protein] Malonyl [Acyl Carrier Protein] C Acyltransferase Decarboxylating, no gene assigned.
- CDP-1,2-ditetradecanoylglycerol + H2O <=> 1,2-ditetradecanoyl-sn-glycerol 3-phosphate + CMP + H+ in the cytosol. CDP-Diacylglycerol pyrophostatase (n-C14:0) (EC 3.6.1.26), no gene assigned.
- 1,2-Diacyl-sn-glycerol ditetradecanoyl + ATP <=> ADP + 1,2-ditetradecanoyl-sn-glycerol 3-phosphate in the cytosol. diacylglycerol kinase (n-C14:0) (EC 2.7.1.107), no gene assigned.
- DNA 5'-phosphate + ATP <=> DNA + PPi + AMP in the cytosol. (Deoxyribonucleotide)n:5'-phospho-(deoxyribonucleotide)m ligase (AMP-forming) (EC 6.5.1.1), encoded by pek:FFJ24_021275.
- NAD + DNA 5'-phosphate <=> AMP + Nicotinamide ribonucleotide + DNA in the cytosol. (Deoxyribonucleotide)n:5'-phospho-(deoxyribonucleotide)m ligase (AMP-forming, NMN-forming) (EC 6.5.1.2), encoded by gvg:HMPREF0421_20836 or rum:CK1_05510 or rmc:RMONA_03735.
- dTDPglucose <=> dTDP-galactose in the cytosol. dTDPglucose 4-epimerase (EC 5.1.3.2), encoded by gvg:HMPREF0421_21174 or con:TQ29_09885.
- N-Acetylmuramoyl-Ala + H2O <=> N-Acetyl-D-muramoate + L-Alanine in the cytosol. N-Acetylmuramoyl-Ala amidohydrolase (EC 3.5.1.28), encoded by cth:Cthe_0605 or aft:BBF96_05200 or lpar:FAM21731_01288 or aur:HMPREF9243_1865.
- 0.2801 L-Asparagine + 0.4928 L-Glutamate + 0.7723 Glycine + 0.5051 L-Alanine + 0.6114 L-Lysine + 0.2801 L-Aspartate + 0.3653 L-Arginine + 0.4928 L-Glutamine + 0.4091 L-Serine + 0.2145 L-Methionine + 0.1028 L-Tryptophan + 0.3329 L-Phenylalanine + 0.2097 L-Tyrosine + 0.1073 L-Cysteine + 0.6555 L-Leucine + 0.1546 L-Histidine + 0.3041 L-Proline + 0.5807 L-Valine + 0.3526 L-Threonine + 0.5107 L-Isoleucine <=> Protein in the cytosol. Protein synthesis (B. subtilis), no gene assigned.
- Protein <=> L-Glutamyl-tRNA-Glu in the cytosol. rxn05787, no gene assigned.
- ATP + L-Glutamate <=> PPi + AMP + L-Glutamyl-tRNA-Glu in the cytosol. Glutamyl-tRNA synthetase, mitochondrial, no gene assigned.
- 33 ATP + 26 L-Glutamate + 12 tRNA-Glu <=> 22 PPi + 43 AMP + 39 H+ + 6 L-Glutamyl-tRNA-Glu in the cytosol. L Glutamate Trna Glu Ligase Amp Forming, no gene assigned.
- 0.5 L-Alanine + 0.25 L-Arginine + 0.5 L-Asparagine + 0.5 L-Aspartate + 0.05 L-Cysteine + 0.25 L-Glutamine + 0.5 L-Glutamate + 0.5 Glycine + 0.05 L-Histidine + 0.5 L-Isoleucine + 0.5 L-Leucine + 0.5 L-Lysine + 0.25 L-Methionine + 0.5 L-Phenylalanine + 0.25 L-Proline + 0.5 L-Serine + 0.5 L-Threonine + 0.05 L-Tryptophan + 0.25 L-Tyrosine + 0.5 L-Valine + H2O + 20 ATP => Protein biosynthesis + 20 ADP + 20 Phosphate in the cytosol. Protein biosynthesis, no gene assigned.
- 0.4 Protein biosynthesis + 0.15 RNA transcription + 0.05 DNA replication + 0.05 Lipid + 0.2 Cofactor Pool + 20 H2O + 20 ATP => Biomass + 20 ADP + 20 Phosphate in the cytosol. Biomass Reaction, no gene assigned.
- 2-Dehydro-D-galactonate + NADP <=> 2,5-diketo-D-gluconate + NADPH + H+ in the cytosol. 2-dehydro-L-idonate:NADP+ 5-oxidoreductase (EC 1.1.1.274), encoded by gvg:HMPREF0421_20375.
- ATP + D-Fructose <=> D-fructose-6-phosphate + ADP + H+ in the cytosol. Fructokinase (EC 2.7.1.1, 2.7.1.4), encoded by gvh:HMPREF9231_0350.
- N-Acetyl-beta-D-glucosamine + ATP <=> 2-acetamido-2-deoxy-1-O-phosphonato-alpha-D-glucopyranose + ADP + H+ in the cytosol. ATP:N-acetyl-D-glucosamine 1-phosphotransferase (EC 2.7.1.162), encoded by mro:MROS_1678.
- UDP-L-arabinofuranose <=> UDP-L-arabinose in the cytosol. Os03g0599800 protein (EC 5.4.99.30), encoded by gvg:HMPREF0421_20414 or lacy:A4V08_23345.
- 2 GTP <=> cdiGMP + 2 PPi + 2 H+ in the cytosol. Pled (EC 2.7.7.65), encoded by bsed:DN745_08300 or pcay:FRD00_28285 or gba:J421_2715 or mbu:Mbur_1899 or cap:CLDAP_13880 or dto:TOL2_C38020 or bmx:BMS_2753.
- Adenosine 3-5-bisphosphate + H2O => Phosphate + AMP in the cytosol. 3'(2'),5'-BISPHOSPHATE-NUCLEOTIDASE-RXN (EC 3.1.3.7), encoded by dal:Dalk_2742 or kst:KSMBR1_2007 or gvg:HMPREF0421_20492.
- 2 Mevalonic acid + 9 ATP => 9 5-phosphomevalonate + 9 ADP + 11 H+ in the cytosol. Atp R Mevalonate 5 Phosphotransferase, encoded by gvh:HMPREF9231_0383.
- Protein asparagine + Oligosaccharide-PP-Dol <=> Glycoprotein with the oligosaccharide chain attached by N-glycosyl linkage to protein L-asparagine + Dolichyl diphosphate in the cytosol. Dolichyl-Diphosphooligosaccharide:Protein-L-Asparagine Oligopolysaccharidotransferase (EC 2.4.1.119, 2.4.99.18), encoded by ndv:NDEV_0103.
- Monocarboxylic acid amide + H2O <=> NH3 + Carboxylic acid in the cytosol. Monocarboxylic acid amide amidohydrolase (EC 3.5.1.4), encoded by lagg:B0E33_10030 or vei:Veis_0353.
- [tRNA(Ile2)]-cytidine34 + ATP + L-Lysine <=> [tRNA(Ile2)]-lysidine34 + H2O + PPi + AMP in the cytosol. L-lysine:[tRNA(Ile2)]-cytidine34 ligase (AMP-forming) (EC 6.3.4.19), encoded by dge:Dgeo_0991 or gvg:HMPREF0421_20440.
- Adenylylselenate + ATP <=> 3'-Phosphoadenylylselenate + ADP + H+ in the cytosol. ATP:adenylylsulfate 3'-phosphotransferase (EC 2.7.1.25), encoded by pmob:HG718_01310 or azt:TSH58p_03810 or abq:ABAZ39_06030 or rpe:RPE_1761 or gak:X907_0578.
- ATP + H2CO3 + Holo-[carboxylase] <=> Carboxybiotin-carboxyl-carrier protein + ADP + Phosphate + H+ in the cytosol. biotin carboxylase (EC 6.3.4.14), encoded by gvg:HMPREF0421_21230.
- Se-Adenosylselenohomocysteine + H2O <=> Selenohomocysteine + Adenosine in the cytosol. Se-Adenosylselenohomocysteine hydrolase (EC 3.3.1.1), encoded by gvh:HMPREF9231_1173.
- Base Q + tRNA guanine <=> tRNA queuine + Guanine in the cytosol. tRNA-guanine:queuine tRNA-ribosyltransferase (EC 2.4.2.29), encoded by gvh:HMPREF9231_0066.
- 2-Oxobutyrate + 2-Hydroxyethyl-ThPP <=> 2-Aceto-2-hydroxybutanoate + TPP in the cytosol. (S)-2-Aceto-2-hydroxybutanoate pyruvate-lyase (carboxylating) (EC 2.2.1.6), encoded by gvg:HMPREF0421_20896.
- 2-Hydroxyethyl-ThPP + Pyruvate <=> (2S)-2-hydroxy-2-methyl-3-oxobutanoate + TPP in the cytosol. (S)-2-Acetolactate pyruvate-lyase (carboxylating) (EC 2.2.1.6), encoded by gvg:HMPREF0421_20896.
- Pyruvate + 2-Hydroxyethyl-ThPP <=> TPP + ALCTT in the cytosol. 2-Acetolactate pyruvate-lyase (carboxylating) (EC 2.2.1.6), encoded by gvg:HMPREF0421_20896.
- H2S2O3 + O-Acetyl-L-serine + trdrd <=> Acetate + L-Cysteine + H+ + Sulfite + trdox in the cytosol. O3-Acetyl-L-serine acetate-lyase (adding hydrogen sulfide) (EC 2.5.1.47, 2.5.1.49), encoded by pfla:Pflav_073950 or gvg:HMPREF0421_21031.
- H2O + NAD + L-Threonine <=> NADH + Acetate + Glycine + 2 H+ in the cytosol. Threonine dehydrogenase, no gene assigned.
- 5-Formyltetrahydrofolate + AH2 + tRNA containing s2U + Glycine <=> A + tRNA containing cnm5s2U + H2O + Tetrahydrofolate in the cytosol. tRNA uridine 5-carboxymethylaminomethyl modification, encoded by drm:Dred_3324 or stem:CLM74_21280.
- L-Cysteine + Dethiobiotin => L-Alanine + 2 H+ + BIOT in the cytosol. biotin synthase (ala-L producing), no gene assigned.
- 0.005 Fe2+ + 0.005 K+ + 0.005 BIOT + 0.005 PAN + 0.005 Pyridoxol + 0.005 Folate + 0.005 Nicotinamide + 0.005 ABEE + 0.005 Riboflavin + 0.005 Thiamin + 0.005 Co2+ + 0.005 Mn2+ + 0.005 Mg + 0.005 Na+ + 0.005 Ca2+ + 0.005 Cl- + 0.005 Acetyl-CoA + 0.0005 CoA + 0.0005 FAD + 0.005 NAD + 0.005 NADH + 0.005 NADP + 0.005 NADPH + 0.005 ATP + 0.005 ADP + 0.5 Phosphate + 0.005 PPi + 0.005 GTP + 0.005 GDP => Cofactor Pool in the cytosol. Cofactor Pool, no gene assigned.
- L-Cysteine => L-Serine in the cytosol. R02818, no gene assigned.
- tRNA(Sec) + ATP + L-Serine <=> L-Seryl-tRNA(Sec) + 2 ADP + PPi + AMP in the cytosol. L-serine:tRNASec ligase (AMP-forming) (EC 6.1.1.11), encoded by gvg:HMPREF0421_20415.
- L-Serine + 0.01 CDP-diacylglycerol <=> CMP + H+ + 0.01 ps_BS in the cytosol. Phosphatidylserine Synthase, Yeast-Specific, no gene assigned.
- Cyanoglycoside + H2O <=> Cyanohydrin + D-Glucose in the cytosol. Cyanoglycoside glucohydrolase (EC 3.2.1.21), encoded by noa:BKM31_32915.
- D-Glucose + Galactose => LACT + H2O in the cytosol. B-Galactosidase (EC 3.2.1.108, 3.2.1.23), encoded by gvh:HMPREF9231_1385 or alus:STSP2_02529 or bbp:BBPR_0482.
- 14 Farnesylfarnesylgeraniol + 37 1-4-Dihydroxy-2-naphthoate <=> 27 CO2 + 14 PPi + 135 H+ + 47 2dmmq7 in the cytosol. R05617_c, encoded by gvh:HMPREF9231_0993.
- 1,2-Diacyl-3-O-(alpha-D-glucopyranosyl)-sn-glycerol + UDP-glucose <=> Glcalpha1->2Glcalpha1->3acyl2Gro + UDP in the cytosol. Udp-Glucose:1,2-Diacyl-3-O-(Alpha-D-Glucopyranosyl)-Sn-Glycerol (1->2) Glucosyltransferase (EC 2.4.1.208), encoded by fma:FMG_0874.
- Selenomethionine + H2O + ATP <=> Se-Adenosylselenomethionine + Phosphate + PPi + H+ in the cytosol. Atp:L-Selenomethione S-Adenosyltransferase (EC 2.5.1.6), encoded by gvg:HMPREF0421_20762.
- tRNA precursor + ATP + 2 CTP <=> tRNA with a 3' CCA end + 3 PPi in the cytosol. CTP,CTP,ATP:tRNA cytidylyl,cytidylyl,adenylyltransferase (EC 2.7.7.72), encoded by chu:CHU_2535.
- tRNA with a 3' CC + ATP <=> PPi + H+ + tRNA with a 3' CCA end in the cytosol. ATP:tRNA adenylyltransferase (EC 2.7.7.72), encoded by chu:CHU_2535.
- CTP + tRNA precursor <=> tRNA with a 3' cytidine + PPi in the cytosol. CTP:tRNA cytidylyltransferase (EC 2.7.7.72), encoded by chu:CHU_2535.
- CTP + tRNA with a 3' cytidine <=> tRNA with a 3' CC + PPi + H+ in the cytosol. CTP:tRNA cytidylyltransferase (EC 2.7.7.72), encoded by chu:CHU_2535.
- H2O + NAD + UDP-glucose => UDPglucuronate + NADH + 4 H+ in the cytosol. Udp Glucose Nad 6 Oxidoreductase, encoded by sst:SSUST3_0748.
- 2 Amylose <=> Starch in the cytosol. 1,4-alpha-glucan branching enzyme / starch branching enzyme class II (SBE2-1) (EC 2.4.1.18), encoded by gvh:HMPREF9231_0586.
- H2O + Starch <=> Maltose in the cytosol. [matodextrin has been excluded, C unbalanced]beta-amylase (BMY1) / 1,4-alpha-D-glucan maltohydrolase (EC 3.2.1.2), encoded by gvg:HMPREF0421_20224 or gvg:HMPREF0421_20921 or gvg:HMPREF0421_20579 or gvh:HMPREF9231_1307.
- Starch <=> Dextrin in the cytosol. Alpha-Amylase, Amy3, Putative / 1,4-Alpha-D-Glucan Glucanohydrolase, Putative (EC 3.2.1.1), encoded by gvg:HMPREF0421_20579 or gvh:HMPREF9231_1307.
- Dextrin + 2 H2O <=> 2 ALPHA-D-GLUCOSE in the cytosol. Isomaltase (EC 3.2.1.10), encoded by gvg:HMPREF0421_20204.
- H2O + Dextrin <=> ALPHA-D-GLUCOSE in the cytosol. R06199 (EC 3.2.1.10, 3.2.1.3), encoded by gvg:HMPREF0421_20204.
- 50 ATP + 50 Glucose-1-phosphate <=> 50 ADP + 50 PPi + Starch in the cytosol. ADP Glucose Pyrophosphorylase (EC 2.7.7.27), no gene assigned.
- NADP + 6-O-phosphonato-alpha-D-glucopyranose <=> NADPH + H+ + 6-phospho-D-glucono-1-5-lactone in the cytosol. Glucose 6-Phosphate Dehydrogenase (G6P-A) (EC 1.1.1.49), encoded by gvg:HMPREF0421_21326.
- CDP-1,2-dihexadecanoylglycerol + Glycerol-3-phosphate <=> Phosphatidylglycerophosphate dihexadecanoyl + CMP in the cytosol. Phosphatidylglycerol synthase (n-C16:0) (EC 2.7.8.5), no gene assigned.
- 0.005 Phosphatidylglycerophosphate ditetradecanoyl + 0.005 Diglucosyl-1,2 dipalmitoylglycerol + 0.005 Diglucosyl-1,2 dimyristoylglycerol + 0.005 Monoglucosyl-1,2 dipalmitoylglycerol + 0.005 Monoglucosyl-1,2 dimyristoylglycerol + 0.005 Phosphatidylglycerophosphate dihexadecanoyl + 0.005 Phosphatidylglycerol dioctadecanoyl => Lipid in the cytosol. Lipid composition, no gene assigned.
- Cycloartenol <=> Zymosterol in the cytosol. rxn06477, no gene assigned.
- Zymosterol + 2 CO2 => 6 NADPH + 6 O2 + 6 H+ in the cytosol. rxn03190 (EC 1.1.1.170, 1.1.1.270, 1.14.13.72), no gene assigned.
- H2O => L-Serine in the cytosol. rxn07060 (EC 3.2.1.110), no gene assigned.
- dATP + 0.5 dCTP + TTP + 0.5 dGTP + 4 ATP + H2O => DNA replication + 4 ADP + 4 Phosphate + PPi in the cytosol. DNA replication, no gene assigned.
- L-Glutamine + Chorismate => ABEE + Pyruvate + L-Glutamate + H+ in the cytosol. para-aminobenzoate synthetase component II, no gene assigned.
- Histamine + ATP + L-Glutamate => ADP + Phosphate + H+ in the cytosol. rxn40941_c (EC 6.3.2.18), no gene assigned.
- GSH + 2-(S-Glutathionyl)acetyl chloride <=> 2-(S-Glutathionyl)acetyl glutathione in the cytosol. 2-(S-Glutathionyl)acetyl chloride:glutathione R-transferase (EC 2.5.1.18), no gene assigned.
- 0.5 CTP + 0.5 UTP + 2 ATP + 0.5 GTP + H2O => RNA transcription + 2 ADP + 2 Phosphate + PPi in the cytosol. RNA transcription, no gene assigned.
- 30 UDP-N-acetyl-D-galactosamine + H2O + 30 UDP-glucose <=> tcam + 30 UDP + 30 H+ + 30 UMP in the cytosol. TECA4S, no gene assigned.
- 30 H2O + 30 UDP-glucose + 30 UDP-N-acetyl-D-galactosamine <=> tcam + 30 UDP + 60 H+ + 30 UMP in the cytosol. Minor Teichoic Acid Synthesis (N=30), no gene assigned.
- Dihydromonacolin L => 11 NADPH + S-Adenosyl-L-methionine + Acetyl-CoA + 10 H+ + 8 Malonyl-CoA in the cytosol. acyl-CoA:malonyl-CoA C-acyltransferase (decarboxylating, oxoacyl- (EC 2.3.1.161), no gene assigned.
- rRNA + S-Adenosyl-L-methionine <=> rRNA containing N2-methylguanine + S-Adenosyl-homocysteine in the cytosol. S-adenosyl-L-methionine:rRNA (guanine-N2-)-methyltransferase (EC 2.1.1.171, 2.1.1.172, 2.1.1.173), encoded by gvg:HMPREF0421_21145 or lxy:O159_26620 or dsf:UWK_00711 or gvg:HMPREF0421_20525.
- S-Adenosyl-L-methionine + tRNA guanine <=> tRNA containing N1-methylguanine + S-Adenosyl-homocysteine + H+ in the cytosol. S-Adenosyl-L-methionine:tRNA (guanine-N1-)-methyltransferase, encoded by gvg:HMPREF0421_21144.
- 8 NADH + PPi + AMP + 9 Acetyl-CoA + 9 H+ + 8 FADH2 => 8 H2O + ATP + 8 NAD + 9 CoA + 8 FAD + ocdca in the cytosol. Fatty acid oxidation (octadecanoate), no gene assigned.
- H2O + 1,2-dioctadecanoyl-sn-glycerol 3-phosphate <=> 2 H+ + ocdca + 1-octadecanoyl-sn-glycerol 3-phosphate in the cytosol. Phospholipase A2 (phosphatidate, n-C18:0) (periplasm) (EC 3.1.1.4), no gene assigned.
- 8 H2O + ATP + 8 NAD + 9 CoA + ocdca + 8 Ubiquinone-8 <=> 8 NADH + PPi + AMP + 9 Acetyl-CoA + 9 H+ + 8 Ubiquinol-8 in the cytosol. Fatty acid oxidation (octadecanoate:ubiquinone), no gene assigned.
- 2 H2O + 2 Urea => 2 CO2 + 3 NH3 in the cytosol. Urea Amidohydrolase, no gene assigned.
- D-Ribose <=> beta-D-Ribofuranose in the cytosol. rxn43519_c, no gene assigned.
- UDP-glucose + 1,2-Diacyl-sn-glycerol ditetradecanoyl <=> UDP + Monoglucosyl-1,2 dimyristoylglycerol in the cytosol. myristoyl-UDP-glucosyltransferase (monoglucosyl), no gene assigned.
- UDP-glucose + Monoglucosyl-1,2 dimyristoylglycerol <=> UDP + Diglucosyl-1,2 dimyristoylglycerol in the cytosol. myristoyl-UDP-glucosyltransferase (diglucosyl), no gene assigned.
- NAD + L-Lysine => delta1-Piperideine-6-L-carboxylate + NADH + NH3 + 2 H+ in the cytosol. Lysdh (EC 1.4.1.18), no gene assigned.
- NADP + delta1-Piperideine-6-L-carboxylate => NADPH + H+ + Dihydrodipicolinate in the cytosol. dihydrodipicolinate reductase, no gene assigned.
- Dihydrodipicolinate => Pyruvate + L-Aspartate4-semialdehyde in the cytosol. DIHYDRODIPICSYN-RXN, no gene assigned.
- Glycerol-3-phosphate + CDP-1,2-ditetradecanoylglycerol <=> CMP + Phosphatidylglycerophosphate ditetradecanoyl in the cytosol. Phosphatidylglycerol synthase (n-C14:0) (EC 2.7.8.5), no gene assigned.
- Phosphatidylethanolamine <=> 1,2-Diacyl-sn-glycerol in the cytosol. rxn06999 (EC 2.7.-.-), no gene assigned.
- 3 UDP-glucose + 0.01 1,2-Diacyl-sn-glycerol <=> 0.01 t12dg_BS + 3 UDP + 3 H+ in the cytosol. UGT2_BS, no gene assigned.
- UDP-glucose + d12dg_BS <=> UDP + H+ + t12dg_BS in the cytosol. UDP-glucosyltransferase (triglucosyl), no gene assigned.
- UDP-glucose + 1,2-Diacyl-sn-glycerol <=> UDP + H+ + m12dg_BS in the cytosol. UDP-glucosyltransferase (monoglucosyl), no gene assigned.
- m12dg_BS + UDP-glucose <=> d12dg_BS + UDP + H+ in the cytosol. UDP-glucosyltransferase (diglucosyl), no gene assigned.
- L-Inositol + CDP-1,2-dihexadecanoylglycerol <=> CMP + H+ + 1-Phosphatidyl-myo-inositol in the cytosol. CDP diacylglycerol inositon 3-phosphatidyltransferase, no gene assigned.
- H2O + 1-Phosphatidyl-myo-inositol <=> H+ + Inositol 1-phosphate + 1,2-Diacyl-sn-glycerol dihexadecanoyl in the cytosol. phospholipase C, no gene assigned.
- 1,2-Diacyl-sn-glycerol dihexadecanoyl + UDP-glucose <=> UDP + Monoglucosyl-1,2 dipalmitoylglycerol in the cytosol. palmitoyl-UDP-glucosyltransferase (monoglucosyl), no gene assigned.
- UDP-glucose + Monoglucosyl-1,2 dipalmitoylglycerol <=> UDP + Diglucosyl-1,2 dipalmitoylglycerol in the cytosol. palmitoyl-UDP-glucosyltransferase (diglucosyl), no gene assigned.
- NH3 + ribose-5-phosphate + Glyceraldehyde3-phosphate => 4 H2O + Phosphate + Pyridoxal phosphate + H+ in the cytosol. Pyridoxal 5'-Phosphate Synthase (Glutamine Hydrolyzing) (EC 4.3.3.6), no gene assigned.
- 3 NADP + H2S => 3 NADPH + 3 H+ + Sulfite in the cytosol. Sulfite Reductase (NADPH) (EC 1.8.1.2), no gene assigned.
- cardiolipin tetraoctadecanoyl + H2O <=> 1,2-dioctadecanoyl-sn-glycerol 3-phosphate + Phosphatidylglycerol dioctadecanoyl in the cytosol. cardiolipin hydrolase (periplasm, n-C18:0), no gene assigned.
- 2 Phosphatidylglycerol dioctadecanoyl <=> Glycerol + cardiolipin tetraoctadecanoyl in the cytosol. cardiolipin synthase (periplasmic, n-C18:0), no gene assigned.
- NAD + 2 Formate + 2 Oxidized-ferredoxins <=> NADH + 2 CO2 + H+ + 2 Reduced-ferredoxins in the cytosol. rxn41785_c (EC 1.17.1.11), no gene assigned.
- 40 H2O + 40 ATP + N2 + 12 Reduced-ferredoxins <=> 40 ADP + 40 Phosphate + 2 NH3 + 26 H+ + 3 H2 + 12 Oxidized-ferredoxins in the cytosol. rxn41598_c (EC 1.18.6.2), no gene assigned.